One subsystem of AGORA2 Staphylococcus aureus subsp aureus 55 2053, a genome-scale metabolic model of Staphylococcus aureus subsp aureus 55 2053, version 2.01: 19 reactions and 19 genes.

reaction | equation | compartment | EC | gene rule | PMID
Methyltransferase | 5 Methyltetrahydropteroyltri L glutamate + S-Adenosyl-L-homocysteine + H+ <-> S-Adenosyl-L-methionine + Tetrahydropteroyltri L glutamate | cytosol | 2.1.1.- | SAAG_RS01595 | -
S-adenosylhomocysteine nucleosidase reversible | S-Adenosyl-L-homocysteine + H2O <-> Adenine + S-Ribosyl-L-homocysteine | cytosol | 3.2.2.9 | SAAG_RS07845 and SAAG_RS07845 | -
S-ribosylhomocysteine cleavage enzyme | S-Ribosyl-L-homocysteine -> 4,5-dihydroxy-2,3-pentanedione + L-homocysteine | cytosol | 4.4.1.21 | SAAG_RS10810 | -
Cystathionine Beta-Synthase | L-homocysteine + L-serine -> L-cystathionine + H2O | cytosol | 4.2.1.22 | 585143.3.1022_5.peg or 585143.3.704_8.peg | -
Cystathionine G-Lyase | L-cystathionine + H2O -> 2-Oxobutanoate + L-cysteine + Ammonium | cytosol | 4.4.1.1 | SAAG_RS01965 | -
O-succinylhomoserine lyase (elimination), reversible | H2O + O-Succinyl-L-homoserine <-> 2-Oxobutanoate + H+ + Ammonium + Succinate | cytosol | 4.2.99.9 | SAAG_RS01610 | -
O-succinylhomoserine lyase reversible | L-cysteine + O-Succinyl-L-homoserine <-> L-cystathionine + H+ + Succinate | cytosol | 4.2.99.9 | SAAG_RS01610 | -
cystathionine b-lyase | L-cystathionine + H2O -> L-homocysteine + Ammonium + Pyruvate | cytosol | 4.4.1.8 | SAAG_RS01605 | -
Methionine Synthase | 5-Methyltetrahydrofolate + L-homocysteine -> H+ + L-methionine + 5,6,7,8-Tetrahydrofolate | cytosol | 2.1.1.13 | - | -
Methionine Adenosyltransferase | ATP + H2O + L-methionine -> S-Adenosyl-L-methionine + phosphate + Diphosphate | cytosol | 2.5.1.6 | SAAG_RS08805 | -
L-methionine-S-oxide reductase, reversible | L-Methionine Sulfoxide + Reduced thioredoxin <-> H2O + L-methionine + Oxidized thioredoxin | cytosol | 1.8.4.13, 1.8.4.14 | SAAG_RS06610 or SAAG_RS13630 | -
cysteine synthase (Thiosulfate) | O-Acetyl-L-serine + Reduced thioredoxin + thiosulfate(2-) <-> Acetate + L-cysteine + H+ + Sulfite + Oxidized thioredoxin | cytosol | 2.5.1.47 | SAAG_RS00315 | -
Cysteine Desulfhydrase | L-cysteine + H2O -> Hydrogen sulfide + Ammonium + Pyruvate | cytosol | 4.4.1.1 | SAAG_RS01965 or SAAG_RS01605 | -
cysteine synthase | O-Acetyl-L-serine + Hydrogen sulfide -> Acetate + L-cysteine + H+ | cytosol | 2.5.1.47 | 585143.3.1022_5.peg or 585143.3.704_8.peg | -
O-Acetyl-L-homoserine succinate-lyase (adding cysteine) | O-Acetyl-L-homoserine + L-cysteine -> Acetate + L-cystathionine + H+ | cytosol | 2.5.1.48 | 585143.3.632.peg | -
5 methyltetrahydropteroyltriglutamate homocysteine S methyltransferase | 5 Methyltetrahydropteroyltri L glutamate + L-homocysteine -> L-methionine + Tetrahydropteroyltri L glutamate | cytosol | 2.1.1.14 | 585143.3.629_18.peg | -
homoserine O-trans-acetylase | Acetyl-CoA + L-homoserine <-> O-Acetyl-L-homoserine + CoA | cytosol | 2.3.1.31 | 585143.3.244.peg | -
Serine acetyltransferase (EC 2.3.1.30) | Acetyl-CoA + L-serine -> O-Acetyl-L-serine + CoA | cytosol | 2.3.1.30 | 585143.3.1038_1.peg or 585143.3.1945_3.peg | -
L-Serine Ammonia-Lyase Ec:4.3.1.17 | L-serine -> Ammonium + Pyruvate | cytosol | 4.3.1.17 | SAAG_RS12925 and SAAG_RS12930 | -

Subsystem: Methionine and cysteine metabolism